One subsystem of ecModel (SysBioChalmers/EnzymeConstrained_humanModels), a genome-scale metabolic model of Homo sapiens: 300 reactions and 40 genes (part 2 of 2).

reaction | equation | compartment | EC | gene rule | PMID
(No1) | 0.0030259 prot_Q9HCL2 [extracellular] + pmet_HMR_0522 [cytosol] -> 1-acylglycerol-3P-linolen [cytosol] + CoA [cytosol] | several | - | GPAM | -
(No2) | 0.0030259 prot_Q53EU6 [extracellular] + pmet_HMR_0522 [cytosol] -> 1-acylglycerol-3P-linolen [cytosol] + CoA [cytosol] | several | - | GPAT3 | -
(No3) | 0.0030259 prot_Q86UL3 [extracellular] + pmet_HMR_0522 [cytosol] -> 1-acylglycerol-3P-linolen [cytosol] + CoA [cytosol] | several | - | GPAT4 | -
(arm) | (6Z,9Z,12Z,15Z)-octadecatetraenoyl-CoA + sn-glycerol-3-phosphate -> pmet_HMR_0523 | cytosol | - | GPAM or GPAT3 or GPAT4 | -
(No1) | 0.0030259 prot_Q9HCL2 [extracellular] + pmet_HMR_0523 [cytosol] -> 1-acylglycerol-3P-6,9,12,15-octa [cytosol] + CoA [cytosol] | several | - | GPAM | -
(No2) | 0.0030259 prot_Q53EU6 [extracellular] + pmet_HMR_0523 [cytosol] -> 1-acylglycerol-3P-6,9,12,15-octa [cytosol] + CoA [cytosol] | several | - | GPAT3 | -
(No3) | 0.0030259 prot_Q86UL3 [extracellular] + pmet_HMR_0523 [cytosol] -> 1-acylglycerol-3P-6,9,12,15-octa [cytosol] + CoA [cytosol] | several | - | GPAT4 | -
(arm) | (8Z,11Z,14Z,17Z)-eicosatetraenoyl-CoA + sn-glycerol-3-phosphate -> pmet_HMR_0524 | cytosol | - | GPAM or GPAT3 or GPAT4 | -
(No1) | 0.0030259 prot_Q9HCL2 [extracellular] + pmet_HMR_0524 [cytosol] -> 1-acylglycerol-3P-8,11,14,17-eico [cytosol] + CoA [cytosol] | several | - | GPAM | -
(No2) | 0.0030259 prot_Q53EU6 [extracellular] + pmet_HMR_0524 [cytosol] -> 1-acylglycerol-3P-8,11,14,17-eico [cytosol] + CoA [cytosol] | several | - | GPAT3 | -
(No3) | 0.0030259 prot_Q86UL3 [extracellular] + pmet_HMR_0524 [cytosol] -> 1-acylglycerol-3P-8,11,14,17-eico [cytosol] + CoA [cytosol] | several | - | GPAT4 | -
(arm) | (5Z,8Z,11Z,14Z,17Z)-eicosapentaenoyl-CoA + sn-glycerol-3-phosphate -> pmet_HMR_0525 | cytosol | - | GPAM or GPAT3 or GPAT4 | -
(No1) | 0.0030259 prot_Q9HCL2 [extracellular] + pmet_HMR_0525 [cytosol] -> 1-acylglycerol-3P-5,8,11,14,17-eico [cytosol] + CoA [cytosol] | several | - | GPAM | -
(No2) | 0.0030259 prot_Q53EU6 [extracellular] + pmet_HMR_0525 [cytosol] -> 1-acylglycerol-3P-5,8,11,14,17-eico [cytosol] + CoA [cytosol] | several | - | GPAT3 | -
(No3) | 0.0030259 prot_Q86UL3 [extracellular] + pmet_HMR_0525 [cytosol] -> 1-acylglycerol-3P-5,8,11,14,17-eico [cytosol] + CoA [cytosol] | several | - | GPAT4 | -
(arm) | (7Z,10Z,13Z,16Z,19Z)-docosapentaenoyl-CoA + sn-glycerol-3-phosphate -> pmet_HMR_0526 | cytosol | - | GPAM or GPAT3 or GPAT4 | -
(No1) | 0.0030259 prot_Q9HCL2 [extracellular] + pmet_HMR_0526 [cytosol] -> 1-acylglycerol-3P-7,10,13,16,19-docosa [cytosol] + CoA [cytosol] | several | - | GPAM | -
(No2) | 0.0030259 prot_Q53EU6 [extracellular] + pmet_HMR_0526 [cytosol] -> 1-acylglycerol-3P-7,10,13,16,19-docosa [cytosol] + CoA [cytosol] | several | - | GPAT3 | -
(No3) | 0.0030259 prot_Q86UL3 [extracellular] + pmet_HMR_0526 [cytosol] -> 1-acylglycerol-3P-7,10,13,16,19-docosa [cytosol] + CoA [cytosol] | several | - | GPAT4 | -
(arm) | (9Z,12Z,15Z,18Z,21Z)-tetracosapentaenoyl-CoA + sn-glycerol-3-phosphate -> pmet_HMR_0527 | cytosol | - | GPAM or GPAT3 or GPAT4 | -
(No1) | 0.0030259 prot_Q9HCL2 [extracellular] + pmet_HMR_0527 [cytosol] -> 1-acylglycerol-3P-9,12,15,18,21-tetra [cytosol] + CoA [cytosol] | several | - | GPAM | -
(No2) | 0.0030259 prot_Q53EU6 [extracellular] + pmet_HMR_0527 [cytosol] -> 1-acylglycerol-3P-9,12,15,18,21-tetra [cytosol] + CoA [cytosol] | several | - | GPAT3 | -
(No3) | 0.0030259 prot_Q86UL3 [extracellular] + pmet_HMR_0527 [cytosol] -> 1-acylglycerol-3P-9,12,15,18,21-tetra [cytosol] + CoA [cytosol] | several | - | GPAT4 | -
(arm) | (6Z,9Z,12Z,15Z,18Z,21Z)-tetracosahexaenoyl-CoA + sn-glycerol-3-phosphate -> pmet_HMR_0528 | cytosol | - | GPAM or GPAT3 or GPAT4 | -
(No1) | 0.0030259 prot_Q9HCL2 [extracellular] + pmet_HMR_0528 [cytosol] -> 1-acylglycerol-3P-6,9,12,15,18,21-tetra [cytosol] + CoA [cytosol] | several | - | GPAM | -
(No2) | 0.0030259 prot_Q53EU6 [extracellular] + pmet_HMR_0528 [cytosol] -> 1-acylglycerol-3P-6,9,12,15,18,21-tetra [cytosol] + CoA [cytosol] | several | - | GPAT3 | -
(No3) | 0.0030259 prot_Q86UL3 [extracellular] + pmet_HMR_0528 [cytosol] -> 1-acylglycerol-3P-6,9,12,15,18,21-tetra [cytosol] + CoA [cytosol] | several | - | GPAT4 | -
(arm) | (4Z,7Z,10Z,13Z,16Z,19Z)-docosahexaenoyl-CoA + sn-glycerol-3-phosphate -> pmet_HMR_0529 | cytosol | - | GPAM or GPAT3 or GPAT4 | -
(No1) | 0.0030259 prot_Q9HCL2 [extracellular] + pmet_HMR_0529 [cytosol] -> 1-acylglycerol-3P-4,7,10,13,16,19-doco [cytosol] + CoA [cytosol] | several | - | GPAM | -
(No2) | 0.0030259 prot_Q53EU6 [extracellular] + pmet_HMR_0529 [cytosol] -> 1-acylglycerol-3P-4,7,10,13,16,19-doco [cytosol] + CoA [cytosol] | several | - | GPAT3 | -
(No3) | 0.0030259 prot_Q86UL3 [extracellular] + pmet_HMR_0529 [cytosol] -> 1-acylglycerol-3P-4,7,10,13,16,19-doco [cytosol] + CoA [cytosol] | several | - | GPAT4 | -
(arm) | (11Z,14Z,17Z)-eicosatrienoyl-CoA + sn-glycerol-3-phosphate -> pmet_HMR_0530 | cytosol | - | GPAM or GPAT3 or GPAT4 | -
(No1) | 0.0030259 prot_Q9HCL2 [extracellular] + pmet_HMR_0530 [cytosol] -> 1-acylglycerol-3P-11,14,17-eico [cytosol] + CoA [cytosol] | several | - | GPAM | -
(No2) | 0.0030259 prot_Q53EU6 [extracellular] + pmet_HMR_0530 [cytosol] -> 1-acylglycerol-3P-11,14,17-eico [cytosol] + CoA [cytosol] | several | - | GPAT3 | -
(No3) | 0.0030259 prot_Q86UL3 [extracellular] + pmet_HMR_0530 [cytosol] -> 1-acylglycerol-3P-11,14,17-eico [cytosol] + CoA [cytosol] | several | - | GPAT4 | -
(arm) | 13,16,19-docosatrienoyl-CoA + sn-glycerol-3-phosphate -> pmet_HMR_0531 | cytosol | - | GPAM or GPAT3 or GPAT4 | -
(No1) | 0.0030259 prot_Q9HCL2 [extracellular] + pmet_HMR_0531 [cytosol] -> 1-acylglycerol-3P-13,16,19-doco [cytosol] + CoA [cytosol] | several | - | GPAM | -
(No2) | 0.0030259 prot_Q53EU6 [extracellular] + pmet_HMR_0531 [cytosol] -> 1-acylglycerol-3P-13,16,19-doco [cytosol] + CoA [cytosol] | several | - | GPAT3 | -
(No3) | 0.0030259 prot_Q86UL3 [extracellular] + pmet_HMR_0531 [cytosol] -> 1-acylglycerol-3P-13,16,19-doco [cytosol] + CoA [cytosol] | several | - | GPAT4 | -
(arm) | 10,13,16,19-docosatetraenoyl-CoA + sn-glycerol-3-phosphate -> pmet_HMR_0532 | cytosol | - | GPAM or GPAT3 or GPAT4 | -
(No1) | 0.0030259 prot_Q9HCL2 [extracellular] + pmet_HMR_0532 [cytosol] -> 1-acylglycerol-3P-10,13,16,19-doco [cytosol] + CoA [cytosol] | several | - | GPAM | -
(No2) | 0.0030259 prot_Q53EU6 [extracellular] + pmet_HMR_0532 [cytosol] -> 1-acylglycerol-3P-10,13,16,19-doco [cytosol] + CoA [cytosol] | several | - | GPAT3 | -
(No3) | 0.0030259 prot_Q86UL3 [extracellular] + pmet_HMR_0532 [cytosol] -> 1-acylglycerol-3P-10,13,16,19-doco [cytosol] + CoA [cytosol] | several | - | GPAT4 | -
(arm) | 12,15,18,21-tetracosatetraenoyl-CoA + sn-glycerol-3-phosphate -> pmet_HMR_0533 | cytosol | - | GPAM or GPAT3 or GPAT4 | -
(No1) | 0.0030259 prot_Q9HCL2 [extracellular] + pmet_HMR_0533 [cytosol] -> 1-acylglycerol-3P-12,15,18,21-tetra [cytosol] + CoA [cytosol] | several | - | GPAM | -
(No2) | 0.0030259 prot_Q53EU6 [extracellular] + pmet_HMR_0533 [cytosol] -> 1-acylglycerol-3P-12,15,18,21-tetra [cytosol] + CoA [cytosol] | several | - | GPAT3 | -
(No3) | 0.0030259 prot_Q86UL3 [extracellular] + pmet_HMR_0533 [cytosol] -> 1-acylglycerol-3P-12,15,18,21-tetra [cytosol] + CoA [cytosol] | several | - | GPAT4 | -
(arm) | linoleoyl-CoA + sn-glycerol-3-phosphate -> pmet_HMR_0534 | cytosol | - | GPAM or GPAT3 or GPAT4 | -
(No1) | 0.0030259 prot_Q9HCL2 [extracellular] + pmet_HMR_0534 [cytosol] -> 1-acylglycerol-3P-lin [cytosol] + CoA [cytosol] | several | - | GPAM | -
(No2) | 0.0030259 prot_Q53EU6 [extracellular] + pmet_HMR_0534 [cytosol] -> 1-acylglycerol-3P-lin [cytosol] + CoA [cytosol] | several | - | GPAT3 | -
(No3) | 0.0030259 prot_Q86UL3 [extracellular] + pmet_HMR_0534 [cytosol] -> 1-acylglycerol-3P-lin [cytosol] + CoA [cytosol] | several | - | GPAT4 | -
(arm) | gamma-linolenoyl-CoA + sn-glycerol-3-phosphate -> pmet_HMR_0535 | cytosol | - | GPAM or GPAT3 or GPAT4 | -
(No1) | 0.0030259 prot_Q9HCL2 [extracellular] + pmet_HMR_0535 [cytosol] -> 1-acylglycerol-3P-gamma-lin [cytosol] + CoA [cytosol] | several | - | GPAM | -
(No2) | 0.0030259 prot_Q53EU6 [extracellular] + pmet_HMR_0535 [cytosol] -> 1-acylglycerol-3P-gamma-lin [cytosol] + CoA [cytosol] | several | - | GPAT3 | -
(No3) | 0.0030259 prot_Q86UL3 [extracellular] + pmet_HMR_0535 [cytosol] -> 1-acylglycerol-3P-gamma-lin [cytosol] + CoA [cytosol] | several | - | GPAT4 | -
(arm) | dihomo-gamma-linolenoyl-CoA + sn-glycerol-3-phosphate -> pmet_HMR_0536 | cytosol | - | GPAM or GPAT3 or GPAT4 | -
(No1) | 0.0030259 prot_Q9HCL2 [extracellular] + pmet_HMR_0536 [cytosol] -> 1-acylglycerol-3P-dihomo-gamma [cytosol] + CoA [cytosol] | several | - | GPAM | -
(No2) | 0.0030259 prot_Q53EU6 [extracellular] + pmet_HMR_0536 [cytosol] -> 1-acylglycerol-3P-dihomo-gamma [cytosol] + CoA [cytosol] | several | - | GPAT3 | -
(No3) | 0.0030259 prot_Q86UL3 [extracellular] + pmet_HMR_0536 [cytosol] -> 1-acylglycerol-3P-dihomo-gamma [cytosol] + CoA [cytosol] | several | - | GPAT4 | -
(arm) | arachidonyl-CoA + sn-glycerol-3-phosphate -> pmet_HMR_0537 | cytosol | - | GPAM or GPAT3 or GPAT4 | -
(No1) | 0.0030259 prot_Q9HCL2 [extracellular] + pmet_HMR_0537 [cytosol] -> 1-acylglycerol-3P-arach [cytosol] + CoA [cytosol] | several | - | GPAM | -
(No2) | 0.0030259 prot_Q53EU6 [extracellular] + pmet_HMR_0537 [cytosol] -> 1-acylglycerol-3P-arach [cytosol] + CoA [cytosol] | several | - | GPAT3 | -
(No3) | 0.0030259 prot_Q86UL3 [extracellular] + pmet_HMR_0537 [cytosol] -> 1-acylglycerol-3P-arach [cytosol] + CoA [cytosol] | several | - | GPAT4 | -
(arm) | (7Z,10Z,13Z,16Z)-docosatetraenoyl-CoA + sn-glycerol-3-phosphate -> pmet_HMR_0538 | cytosol | - | GPAM or GPAT3 or GPAT4 | -
(No1) | 0.0030259 prot_Q9HCL2 [extracellular] + pmet_HMR_0538 [cytosol] -> 1-acylglycerol-3P-7,10,13,16-docosa [cytosol] + CoA [cytosol] | several | - | GPAM | -
(No2) | 0.0030259 prot_Q53EU6 [extracellular] + pmet_HMR_0538 [cytosol] -> 1-acylglycerol-3P-7,10,13,16-docosa [cytosol] + CoA [cytosol] | several | - | GPAT3 | -
(No3) | 0.0030259 prot_Q86UL3 [extracellular] + pmet_HMR_0538 [cytosol] -> 1-acylglycerol-3P-7,10,13,16-docosa [cytosol] + CoA [cytosol] | several | - | GPAT4 | -
(arm) | (9Z,12Z,15Z,18Z)-tetracosatetraenoyl-CoA + sn-glycerol-3-phosphate -> pmet_HMR_0539 | cytosol | - | GPAM or GPAT3 or GPAT4 | -
(No1) | 0.0030259 prot_Q9HCL2 [extracellular] + pmet_HMR_0539 [cytosol] -> 1-acylglycerol-3P-9,12,15,18-tetraco [cytosol] + CoA [cytosol] | several | - | GPAM | -
(No2) | 0.0030259 prot_Q53EU6 [extracellular] + pmet_HMR_0539 [cytosol] -> 1-acylglycerol-3P-9,12,15,18-tetraco [cytosol] + CoA [cytosol] | several | - | GPAT3 | -
(No3) | 0.0030259 prot_Q86UL3 [extracellular] + pmet_HMR_0539 [cytosol] -> 1-acylglycerol-3P-9,12,15,18-tetraco [cytosol] + CoA [cytosol] | several | - | GPAT4 | -
(arm) | (6Z,9Z,12Z,15Z,18Z)-tetracosapentaenoyl-CoA + sn-glycerol-3-phosphate -> pmet_HMR_0540 | cytosol | - | GPAM or GPAT3 or GPAT4 | -
(No1) | 0.0030259 prot_Q9HCL2 [extracellular] + pmet_HMR_0540 [cytosol] -> 1-acylglycerol-3P-6,9,12,15,18-tetraco [cytosol] + CoA [cytosol] | several | - | GPAM | -
(No2) | 0.0030259 prot_Q53EU6 [extracellular] + pmet_HMR_0540 [cytosol] -> 1-acylglycerol-3P-6,9,12,15,18-tetraco [cytosol] + CoA [cytosol] | several | - | GPAT3 | -
(No3) | 0.0030259 prot_Q86UL3 [extracellular] + pmet_HMR_0540 [cytosol] -> 1-acylglycerol-3P-6,9,12,15,18-tetraco [cytosol] + CoA [cytosol] | several | - | GPAT4 | -
(arm) | (4Z,7Z,10Z,13Z,16Z)-docosapentaenoyl-CoA + sn-glycerol-3-phosphate -> pmet_HMR_0541 | cytosol | - | GPAM or GPAT3 or GPAT4 | -
(No1) | 0.0030259 prot_Q9HCL2 [extracellular] + pmet_HMR_0541 [cytosol] -> 1-acylglycerol-3P-4,7,10,13,16-docosa [cytosol] + CoA [cytosol] | several | - | GPAM | -
(No2) | 0.0030259 prot_Q53EU6 [extracellular] + pmet_HMR_0541 [cytosol] -> 1-acylglycerol-3P-4,7,10,13,16-docosa [cytosol] + CoA [cytosol] | several | - | GPAT3 | -
(No3) | 0.0030259 prot_Q86UL3 [extracellular] + pmet_HMR_0541 [cytosol] -> 1-acylglycerol-3P-4,7,10,13,16-docosa [cytosol] + CoA [cytosol] | several | - | GPAT4 | -
(arm) | (11Z,14Z)-eicosadienoyl-CoA + sn-glycerol-3-phosphate -> pmet_HMR_0542 | cytosol | - | GPAM or GPAT3 or GPAT4 | -
(No1) | 0.0030259 prot_Q9HCL2 [extracellular] + pmet_HMR_0542 [cytosol] -> 1-acylglycerol-3P-11,14-eicosa [cytosol] + CoA [cytosol] | several | - | GPAM | -
(No2) | 0.0030259 prot_Q53EU6 [extracellular] + pmet_HMR_0542 [cytosol] -> 1-acylglycerol-3P-11,14-eicosa [cytosol] + CoA [cytosol] | several | - | GPAT3 | -
(No3) | 0.0030259 prot_Q86UL3 [extracellular] + pmet_HMR_0542 [cytosol] -> 1-acylglycerol-3P-11,14-eicosa [cytosol] + CoA [cytosol] | several | - | GPAT4 | -
(arm) | (13Z,16Z)-docosadienoyl-CoA + sn-glycerol-3-phosphate -> pmet_HMR_0543 | cytosol | - | GPAM or GPAT3 or GPAT4 | -
(No1) | 0.0030259 prot_Q9HCL2 [extracellular] + pmet_HMR_0543 [cytosol] -> 1-acylglycerol-3P-13,16-docosa [cytosol] + CoA [cytosol] | several | - | GPAM | -
(No2) | 0.0030259 prot_Q53EU6 [extracellular] + pmet_HMR_0543 [cytosol] -> 1-acylglycerol-3P-13,16-docosa [cytosol] + CoA [cytosol] | several | - | GPAT3 | -
(No3) | 0.0030259 prot_Q86UL3 [extracellular] + pmet_HMR_0543 [cytosol] -> 1-acylglycerol-3P-13,16-docosa [cytosol] + CoA [cytosol] | several | - | GPAT4 | -
(arm) | 10,13,16-docosatrienoyl-CoA + sn-glycerol-3-phosphate -> pmet_HMR_0544 | cytosol | - | GPAM or GPAT3 or GPAT4 | -
(No1) | 0.0030259 prot_Q9HCL2 [extracellular] + pmet_HMR_0544 [cytosol] -> 1-acylglycerol-3P-10,13,16-docosa [cytosol] + CoA [cytosol] | several | - | GPAM | -
(No2) | 0.0030259 prot_Q53EU6 [extracellular] + pmet_HMR_0544 [cytosol] -> 1-acylglycerol-3P-10,13,16-docosa [cytosol] + CoA [cytosol] | several | - | GPAT3 | -
(No3) | 0.0030259 prot_Q86UL3 [extracellular] + pmet_HMR_0544 [cytosol] -> 1-acylglycerol-3P-10,13,16-docosa [cytosol] + CoA [cytosol] | several | - | GPAT4 | -
(No1) | 1-acylglycerol-LD-TG1 pool [cytosol] + ATP [cytosol] + 7.7809e-07 prot_Q53H12 [extracellular] -> 1-acylglycerol-3P-LD-TG1 pool [cytosol] + ADP [cytosol] | several | - | AGK | -
(arm) | 1-acylglycerol-3P-LD-TG1 pool + acyl-CoA-LD-TG2 pool -> pmet_HMR_0588 | cytosol | - | ABHD5 or AGPAT4 or MBOAT2 or AGPAT5 or AGPAT3 or AGPAT2 or MBOAT1 or LCLAT1 or AGPAT1 | -
(No1) | pmet_HMR_0588 [cytosol] + 1.4172e-07 prot_Q8WTS1 [extracellular] -> CoA [cytosol] + phosphatidate-LD-TAG pool [cytosol] | several | - | ABHD5 | -
(arm) | H2O + phosphatidate-LD-TAG pool -> pmet_HMR_0596 | cytosol | - | PLPP1 or LPIN2 or PLPPR2 or PLPPR3 or LPIN3 or LPIN1 or PLPP2 or PLPP5 or PLPP3 or PLPP4 | -
(No1) | 7.8468e-07 prot_O14494 [extracellular] + pmet_HMR_0596 [cytosol] -> 1,2-diacylglycerol-LD-TAG pool [cytosol] + Pi [cytosol] | several | - | PLPP1 | -
(No2) | 7.8468e-07 prot_Q92539 [extracellular] + pmet_HMR_0596 [cytosol] -> 1,2-diacylglycerol-LD-TAG pool [cytosol] + Pi [cytosol] | several | - | LPIN2 | -
(No3) | 7.8468e-07 prot_Q96GM1 [extracellular] + pmet_HMR_0596 [cytosol] -> 1,2-diacylglycerol-LD-TAG pool [cytosol] + Pi [cytosol] | several | - | PLPPR2 | -
(No4) | 7.8468e-07 prot_Q6T4P5 [extracellular] + pmet_HMR_0596 [cytosol] -> 1,2-diacylglycerol-LD-TAG pool [cytosol] + Pi [cytosol] | several | - | PLPPR3 | -
(No5) | 7.8468e-07 prot_Q9BQK8 [extracellular] + pmet_HMR_0596 [cytosol] -> 1,2-diacylglycerol-LD-TAG pool [cytosol] + Pi [cytosol] | several | - | LPIN3 | -
(No6) | 7.8468e-07 prot_Q14693 [extracellular] + pmet_HMR_0596 [cytosol] -> 1,2-diacylglycerol-LD-TAG pool [cytosol] + Pi [cytosol] | several | - | LPIN1 | -
(No7) | 7.8468e-07 prot_O43688 [extracellular] + pmet_HMR_0596 [cytosol] -> 1,2-diacylglycerol-LD-TAG pool [cytosol] + Pi [cytosol] | several | - | PLPP2 | -
(No8) | 7.8468e-07 prot_Q8NEB5 [extracellular] + pmet_HMR_0596 [cytosol] -> 1,2-diacylglycerol-LD-TAG pool [cytosol] + Pi [cytosol] | several | - | PLPP5 | -
(No9) | 7.8468e-07 prot_O14495 [extracellular] + pmet_HMR_0596 [cytosol] -> 1,2-diacylglycerol-LD-TAG pool [cytosol] + Pi [cytosol] | several | - | PLPP3 | -
(No10) | 7.8468e-07 prot_Q5VZY2 [extracellular] + pmet_HMR_0596 [cytosol] -> 1,2-diacylglycerol-LD-TAG pool [cytosol] + Pi [cytosol] | several | - | PLPP4 | -
(No2) | pmet_HMR_0588 [cytosol] + 1.4172e-07 prot_Q9NRZ5 [extracellular] -> CoA [cytosol] + phosphatidate-LD-TAG pool [cytosol] | several | - | AGPAT4 | -
(No3) | 1.4172e-07 prot_Q6ZWT7 [extracellular] + pmet_HMR_0588 [cytosol] -> CoA [cytosol] + phosphatidate-LD-TAG pool [cytosol] | several | - | MBOAT2 | -
(No4) | pmet_HMR_0588 [cytosol] + 1.4172e-07 prot_Q9NUQ2 [extracellular] -> CoA [cytosol] + phosphatidate-LD-TAG pool [cytosol] | several | - | AGPAT5 | -
(No5) | pmet_HMR_0588 [cytosol] + 1.4172e-07 prot_Q9NRZ7 [extracellular] -> CoA [cytosol] + phosphatidate-LD-TAG pool [cytosol] | several | - | AGPAT3 | -
(No6) | pmet_HMR_0588 [cytosol] + 1.4172e-07 prot_O15120 [extracellular] -> CoA [cytosol] + phosphatidate-LD-TAG pool [cytosol] | several | - | AGPAT2 | -
(No7) | 1.4172e-07 prot_Q6ZNC8 [extracellular] + pmet_HMR_0588 [cytosol] -> CoA [cytosol] + phosphatidate-LD-TAG pool [cytosol] | several | - | MBOAT1 | -
(No8) | 1.4172e-07 prot_Q6UWP7 [extracellular] + pmet_HMR_0588 [cytosol] -> CoA [cytosol] + phosphatidate-LD-TAG pool [cytosol] | several | - | LCLAT1 | -
(No9) | pmet_HMR_0588 [cytosol] + 1.4172e-07 prot_Q99943 [extracellular] -> CoA [cytosol] + phosphatidate-LD-TAG pool [cytosol] | several | - | AGPAT1 | -
(No1) | 1-acylglycerol-LD-PC pool [cytosol] + ATP [cytosol] + 7.7809e-07 prot_Q53H12 [extracellular] -> 1-acylglycerol-3P-LD-PC pool [cytosol] + ADP [cytosol] + H+ [cytosol] | several | - | AGK | -
(No1) | 1-acylglycerol-LD-PE pool [cytosol] + ATP [cytosol] + 7.7809e-07 prot_Q53H12 [extracellular] -> 1-acylglycerol-3P-LD-PE pool [cytosol] + ADP [cytosol] + H+ [cytosol] | several | - | AGK | -
(No1) | 1-acylglycerol-LD-PS pool [cytosol] + ATP [cytosol] + 7.7809e-07 prot_Q53H12 [extracellular] -> 1-acylglycerol-3P-LD-PS pool [cytosol] + ADP [cytosol] + H+ [cytosol] | several | - | AGK | -
(No1) | 1-acylglycerol-LD-PI pool [cytosol] + ATP [cytosol] + 7.7809e-07 prot_Q53H12 [extracellular] -> 1-acylglycerol-3P-LD-PI pool [cytosol] + ADP [cytosol] + H+ [cytosol] | several | - | AGK | -
(No1) | 1-acylglycerol-LD-SM pool [cytosol] + ATP [cytosol] + 7.7809e-07 prot_Q53H12 [extracellular] -> 1-acylglycerol-3P-LD-SM pool [cytosol] + ADP [cytosol] + H+ [cytosol] | several | - | AGK | -
(arm) | H2O + PC-LD pool -> pmet_HMR_5254 | lysosome | - | PLA2G4C or PLA2G4A or PLA2G12A or PLB1 or PLAAT3 or PLA2G6 | -
(No1) | pmet_HMR_5254 [lysosome] + 1.3275e-08 prot_Q9UP65 [extracellular] -> 2-lysolecithin pool [lysosome] + fatty acid-LD-PC pool [lysosome] | several | - | PLA2G4C | -
(No2) | pmet_HMR_5254 [lysosome] + 1.3275e-08 prot_P47712 [extracellular] -> 2-lysolecithin pool [lysosome] + fatty acid-LD-PC pool [lysosome] | several | - | PLA2G4A | -
(No3) | pmet_HMR_5254 [lysosome] + 1.3275e-08 prot_Q9BZM1 [extracellular] -> 2-lysolecithin pool [lysosome] + fatty acid-LD-PC pool [lysosome] | several | - | PLA2G12A | -
(No4) | pmet_HMR_5254 [lysosome] + 1.3275e-08 prot_Q6P1J6 [extracellular] -> 2-lysolecithin pool [lysosome] + fatty acid-LD-PC pool [lysosome] | several | - | PLB1 | -
(No5) | pmet_HMR_5254 [lysosome] + 0.00025253 prot_P53816 [extracellular] -> 2-lysolecithin pool [lysosome] + fatty acid-LD-PC pool [lysosome] | several | - | PLAAT3 | -
(No6) | pmet_HMR_5254 [lysosome] + 1.3275e-08 prot_O60733 [extracellular] -> 2-lysolecithin pool [lysosome] + fatty acid-LD-PC pool [lysosome] | several | - | PLA2G6 | -
(arm) | 1-alkyl-2-acylglycerol + CDP-ethanolamine -> pmet_HMR_7599 | cytosol | - | CEPT1 or SELENOI | -
(No1) | pmet_HMR_7599 [cytosol] + 0.0046975 prot_Q9Y6K0 [extracellular] -> 1-alkyl-2-acylglycerophosphoethanolamine [cytosol] + CMP [cytosol] | several | - | CEPT1 | -
(No2) | pmet_HMR_7599 [cytosol] + 0.0046975 prot_Q9C0D9 [extracellular] -> 1-alkyl-2-acylglycerophosphoethanolamine [cytosol] + CMP [cytosol] | several | - | SELENOI | -
(arm) | glyceraldehyde + H+ + NADPH -> pmet_HMR_0453 | cytosol | - | AKR1B1 or AKR1A1 or ADH5 or AKR1B10 | -
(No1) | 1.9425e-06 prot_P15121 [extracellular] + pmet_HMR_0453 [cytosol] -> glycerol [cytosol] + NADP+ [cytosol] | several | - | AKR1B1 | -
(reversible) (arm) | glycerol + NADP+ -> pmet_HMR_0453_REV | cytosol | - | AKR1B1 or AKR1A1 or ADH5 or AKR1B10 | -
(reversible) (No1) | 1.9425e-06 prot_P15121 [extracellular] + pmet_HMR_0453_REV [cytosol] -> glyceraldehyde [cytosol] + H+ [cytosol] + NADPH [cytosol] | several | - | AKR1B1 | -
(arm) | glyceraldehyde + H2O + NAD+ -> pmet_HMR_0456 | cytosol | - | ALDH3A2 or ALDH2 or ALDH1B1 or ALDH9A1 or ALDH7A1 | -
(No1) | 7.9365e-05 prot_P51648 [extracellular] + pmet_HMR_0456 [cytosol] -> glycerate [cytosol] + 2 H+ [cytosol] + NADH [cytosol] | several | - | ALDH3A2 | -
(No2) | 7.9365e-05 prot_P05091 [extracellular] + pmet_HMR_0456 [cytosol] -> glycerate [cytosol] + 2 H+ [cytosol] + NADH [cytosol] | several | - | ALDH2 | -
(No3) | 7.9365e-05 prot_P30837 [extracellular] + pmet_HMR_0456 [cytosol] -> glycerate [cytosol] + 2 H+ [cytosol] + NADH [cytosol] | several | - | ALDH1B1 | -
(No4) | 7.9365e-05 prot_P49189 [extracellular] + pmet_HMR_0456 [cytosol] -> glycerate [cytosol] + 2 H+ [cytosol] + NADH [cytosol] | several | - | ALDH9A1 | -
(No5) | 7.9365e-05 prot_P49419 [extracellular] + pmet_HMR_0456 [cytosol] -> glycerate [cytosol] + 2 H+ [cytosol] + NADH [cytosol] | several | - | ALDH7A1 | -
(reversible) (No2) | 0.0098155 prot_P14550 [extracellular] + pmet_HMR_0453_REV [cytosol] -> glyceraldehyde [cytosol] + H+ [cytosol] + NADPH [cytosol] | several | - | AKR1A1 | -
(reversible) (No3) | 9.812e-07 prot_P11766 [extracellular] + pmet_HMR_0453_REV [cytosol] -> glyceraldehyde [cytosol] + H+ [cytosol] + NADPH [cytosol] | several | - | ADH5 | -
(reversible) (No4) | 1.1067e-06 prot_O60218 [extracellular] + pmet_HMR_0453_REV [cytosol] -> glyceraldehyde [cytosol] + H+ [cytosol] + NADPH [cytosol] | several | - | AKR1B10 | -
(No2) | 4.2735e-05 prot_P14550 [extracellular] + pmet_HMR_0453 [cytosol] -> glycerol [cytosol] + NADP+ [cytosol] | several | - | AKR1A1 | -
(No3) | 5.7774e-08 prot_P11766 [extracellular] + pmet_HMR_0453 [cytosol] -> glycerol [cytosol] + NADP+ [cytosol] | several | - | ADH5 | -
(No4) | 1.5518e-06 prot_O60218 [extracellular] + pmet_HMR_0453 [cytosol] -> glycerol [cytosol] + NADP+ [cytosol] | several | - | AKR1B10 | -

Subsystem: Glycerolipid metabolism